One subsystem of Path2Models BMID000000142805, a genome-scale metabolic model of Streptococcus suis S735: 23 reactions and 14 genes.
The model assigns no subsystems; reactions are grouped by the KEGG pathway of their KEGG reaction, so a group may be only a fragment of its pathway. Arrows are two-way because the pipeline did not curate directions.

reaction | equation | compartment | EC | gene rule | PMID
L-Glutamate:ammonia ligase (ADP-forming) | H(+) + L-glutamine zwitterion + ADP + phosphate <=> NH4(+) + ATP + L-glutamate | intracellular | 6.3.1.2 | YYK_00700 | -
L-Glutamate:NADP+ oxidoreductase (deaminating) | H2O + NADP(+) + L-glutamate <=> H(+) + NH4(+) + 2-oxoglutarate + NADPH | intracellular | 1.4.1.13, 1.4.1.2, 1.4.1.3, 1.4.1.4 | YYK_01090 | -
L-glutamate:NAD+ oxidoreductase (deaminating) | H2O + NAD(+) + L-glutamate <=> H(+) + NADH(2-) + NH4(+) + 2-oxoglutarate | intracellular | 1.4.1.2, 1.4.1.3, 1.4.1.4 | YYK_01090 | -
L-Proline:NAD+ 5-oxidoreductase | H(+) + H(+) + NADH(2-) + (S)-1-pyrroline-5-carboxylate <=> L-proline + NAD(+) | intracellular | 1.5.1.2, 1.5.99.8 | YYK_02425 | -
trans-4-Hydroxy-L-proline:NAD+ 5-oxidoreductase | H(+) + H(+) + NADH(2-) + 1-pyrroline-3-hydroxy-5-carboxylate <=> NAD(+) + trans-4-hydroxy-L-proline zwitterion | intracellular | 1.5.1.12, 1.5.1.2 | YYK_02425 | -
trans-4-Hydroxy-L-proline:NADP+ 5-oxidoreductase | H(+) + H(+) + NADPH + 1-pyrroline-3-hydroxy-5-carboxylate <=> NADP(+) + trans-4-hydroxy-L-proline zwitterion | intracellular | 1.5.1.12, 1.5.1.2 | YYK_02425 | -
trans-4-Hydroxy-L-proline:(acceptor) oxidoreductase | H(+) + FADH2 + 1-pyrroline-3-hydroxy-5-carboxylate <=> trans-4-hydroxy-L-proline zwitterion + FAD | intracellular | 1.5.-.-, 1.5.1.12, 1.5.99.8 | YYK_02425 | -
L-Proline:NADP+ 5-oxidoreductase | 2 H(+) + (S)-1-pyrroline-5-carboxylate + NADPH <=> L-proline + NADP(+) | intracellular | 1.5.1.2 | YYK_02425 | -
L-glutamate-5-semialdehyde:NADP+ 5-oxidoreductase (phosphorylating) | H(+) + L-gamma-glutamyl phosphate(2-) + NADPH <=> L-glutamic 5-semialdehyde zwitterion + NADP(+) + phosphate | intracellular | 1.2.1.41 | YYK_02420 | -
L-Arginine,NADPH:oxygen oxidoreductase (nitric-oxide-forming) | 4 H2O + 2 L-citrulline zwitterion + 2 nitric oxide + 3 NADP(+) <=> H(+) + 4 dioxygen + 3 NADPH + 2 L-argininium(1+) | intracellular | 1.14.13.165, 1.14.13.39 | YYK_02740 | -
2-(Nomega-L-arginino)succinate arginine-lyase (fumarate-forming) | L-argininium(1+) + fumarate(2-) <=> (N(omega)-L-arginino)succinate(1-) | intracellular | 4.3.2.1 | YYK_08710 | -
L-Citrulline:L-aspartate ligase (AMP-forming) | H(+) + diphosphate(3-) + AMP + (N(omega)-L-arginino)succinate(1-) <=> L-citrulline zwitterion + ATP + L-aspartate(1-) | intracellular | 6.3.4.5 | YYK_08715 | -
Carbamoyl-phosphate:L-ornithine carbamoyltransferase | H(+) + L-citrulline zwitterion + phosphate <=> L-ornithinium(1+) + carbamoyl phosphate(2-) | intracellular | 2.1.3.3 | YYK_02750 | -
ATP:carbamate phosphotransferase | 2 H(+) + carbamoyl phosphate(2-) + ADP <=> CO(2) + NH4(+) + ATP | intracellular | 2.7.2.2 | YYK_02755 | -
Carbon-dioxide:ammonia ligase (ADP-forming,carbamate-phosphorylating) | 3 H(+) + carbamoyl phosphate(2-) + 2 ADP + phosphate <=> CO(2) + NH4(+) + H2O + 2 ATP | intracellular | 6.3.4.16 | YYK_02755 | -
4-Guanidinobutanamide amidohydrolase | H2O + 4-guanidiniumylbutanamide(1+) <=> 4-guanidinobutanoic acid zwitterion + NH4(+) | intracellular | 3.5.1.4 | YYK_01330 | -
L-Arginine iminohydrolase | H2O + L-argininium(1+) <=> NH4(+) + L-citrulline zwitterion | intracellular | 3.5.3.15, 3.5.3.6 | YYK_02740 | -
L-Glutamine amidohydrolase | H2O + L-glutamine zwitterion <=> NH4(+) + L-glutamate | intracellular | 1.4.1.13, 1.4.7.1, 3.5.1.2, 3.5.1.38, 4.3.3.6, 6.3.5.4, 6.3.5.5 | YYK_00700 | -
ATP:L-glutamate 5-phosphotransferase | ATP + L-glutamate <=> L-gamma-glutamyl phosphate(2-) + ADP | intracellular | 2.7.2.11 | YYK_02415 | -
L-proline:(acceptor) oxidoreductase | H(+) + AH2 + (S)-1-pyrroline-5-carboxylate <=> L-proline + an oxidized electron acceptor | intracellular | 1.5.99.8 | YYK_02425 | -
D-4-Hydroxy-2-oxoglutarate glyoxylate-lyase | pyruvate + glyoxylate <=> D-4-hydroxy-2-oxoglutarate | intracellular | 4.1.1.3, 4.1.2.14, 4.1.3.16 | YYK_04770 or YYK_05040 | -
acetyl-CoA:putrescine N-acetyltransferase | H(+) + N-acetylputrescinium + CoA <=> putrescine + acetyl-CoA(4-) | intracellular | 2.3.1.57 | YYK_02110 | -
N-Acetylputrescine acetylhydrolase | putrescine + acetate <=> N-acetylputrescinium + H2O | intracellular | 3.5.1.62 | YYK_02110 | -

Subsystem: Arginine and proline metabolism